Cardiolipin Biosynthesis CL(i-12:0/i-15:0/a-25:0/a-15:0)[rac] (PW536712)

Organism: Mus musculus
Category: Metabolic
Propagated by homology from PW412705

Description
Cardiolipin (CL) is an important component of the inner mitochondrial membrane where it constitutes about 20% of the total lipid composition. It is essential for the optimal function of numerous enzymes that are involved in mitochondrial energy metabolism (Wikipedia). Cardiolipin biosynthesis occurs mainly in the mitochondria, but there also exists an alternative synthesis route for CDP-diacylglycerol that takes place in the endoplasmic reticulum. This second route may supplement this pathway. All membrane-localized enzymes are coloured dark green in the image. First, dihydroxyacetone phosphate (or glycerone phosphate) from glycolysis is used by the cytosolic enzyme glycerol-3-phosphate dehydrogenase [NAD(+)] to synthesize sn-glycerol 3-phosphate. Second, the mitochondrial outer membrane enzyme glycerol-3-phosphate acyltransferase esterifies an acyl-group to the sn-1 position of sn-glycerol 3-phosphate to form 1-acyl-sn-glycerol 3-phosphate (lysophosphatidic acid or LPA). Third, the enzyme 1-acyl-sn-glycerol-3-phosphate acyltransferase converts LPA into phosphatidic acid (PA or 1,2-diacyl-sn-glycerol 3-phosphate) by esterifying an acyl-group to the sn-2 position of the glycerol backbone. PA is then transferred to the inner mitochondrial membrane to continue cardiolipin synthesis. Fourth, magnesium-dependent phosphatidate cytidylyltransferase catalyzes the conversion of PA into CDP-diacylglycerol. Fifth, CDP-diacylglycerol--glycerol-3-phosphate 3-phosphatidyltransferase synthesizes phosphatidylglycerophosphate (PGP). Sixth, phosphatidylglycerophosphatase and protein-tyrosine phosphatase dephosphorylates PGP to form phosphatidylglycerol (PG). Last, cardiolipin synthase catalyzes the synthesis of cardiolipin by transferring a phosphatidyl group from a second CDP-diacylglycerol to PG. It requires a divalent metal cation cofactor.

Reactions among these elements
1. Dihydroxyacetone phosphate + NADH => Glycerol 3-phosphate + NAD; catalysed by Glycerol-3-phosphate dehydrogenase [NAD(+)], cytoplasmic (Gpd1)
2. Isododecanoyl-CoA + Glycerol 3-phosphate => Coenzyme A + LysoPA(i-12:0/0:0); catalysed by Glycerol-3-phosphate acyltransferase
3. LysoPA(i-12:0/0:0) + Isopentadecanoyl-CoA => PA(i-12:0/i-15:0) + Coenzyme A; catalysed by 1-Acyl-sn-glycerol-3-phosphate acyltransferase epsilon
4. Cytidine triphosphate + PA(i-12:0/i-15:0) => Pyrophosphate + CDP-DG(i-12:0/i-15:0); catalysed by Phosphatidate cytidylyltransferase 2
5. CDP-DG(i-12:0/i-15:0) + Glycerol 3-phosphate => PGP(i-12:0/i-15:0) + Cytidine monophosphate; catalysed by CDP-diacylglycerol--glycerol-3-phosphate 3-phosphatidyltransferase, mitochondrial

Proteins
Glycerol-3-phosphate dehydrogenase [NAD(+)], cytoplasmic (Gpd1, P13707); Glycerol-3-phosphate dehydrogenase [NAD(+)], cytoplasmic (Gpd1, Q5DTS5); 1-Acyl-sn-glycerol-3-phosphate acyltransferase epsilon (Agpat5, Q9D1E8); 1-acyl-sn-glycerol-3-phosphate acyltransferase epsilon (Agpat5, Q8CGN6); Phosphatidate cytidylyltransferase 2 (Cds2, Q99L43); Phosphatidate cytidylyltransferase 2 (Cds2, Q6NSU1); CDP-diacylglycerol--glycerol-3-phosphate 3-phosphatidyltransferase, mitochondrial (Pgs1, Q8BHF7); CDP-diacylglycerol--glycerol-3-phosphate 3-phosphatidyltransferase, mitochondrial (Pgs1, Q8R4R7); Phosphatidylglycerophosphatase and protein-tyrosine phosphatase 1 (Ptpmt1, Q66GT5); Phosphatidylglycerophosphatase and protein-tyrosine phosphatase 1 (Ptpmt1, Q9D622); Glycerol-3-phosphate acyltransferase; Cardiolipin synthase

Genes in the diagram
Gpam, Crls1

Metabolites
CDP-DG(a-25:0/a-15:0); CDP-DG(i-12:0/i-15:0); Coenzyme A; Cytidine monophosphate; Cytidine triphosphate; Dihydroxyacetone phosphate; Glycerol 3-phosphate; Hydrogen Ion; Isododecanoyl-CoA; Isopentadecanoyl-CoA; LysoPA(i-12:0/0:0); NAD; NADH; PA(i-12:0/i-15:0); PG(16:0/16:0); PGP(i-12:0/i-15:0); Phosphate; Pyrophosphate; Water